1752-0509-4-140-s5 (pvilaca/metabolicmodels): Transport, Extracellular (part 2 of 3)
Organism: Mus musculus
516 reactions and 166 genes.

163. Chloride transport via formate countertransport (2:1) (CLFORtex2)
   Formate [cytosol] + 2 Chloride [extracellular space] → 2 Chloride [cytosol] + Formate [extracellular space]
   Genes: (Slc26a6) or (Slc26a6) or (Slc26a6)

164. Na+-K+-Cl- cotransport (NH4+) (NKCC2t)
   2 Chloride [extracellular space] + Sodium [extracellular space] + Ammonium [extracellular space] ⇌ 2 Chloride [cytosol] + Sodium [cytosol] + Ammonium [cytosol]
   Genes: (Slc12a1) or (Slc12a2)

165. Na+-K+-Cl- cotransport (NKCCt)
   2 Chloride [extracellular space] + Potassium [extracellular space] + Sodium [extracellular space] ⇌ 2 Chloride [cytosol] + Potassium [cytosol] + Sodium [cytosol]
   Genes: (Slc12a1) or (Slc12a2)

166. Sulfate transport via chloride countertransport (2:1) (SO4CLtex2)
   Chloride [cytosol] + 2 Sulfate [extracellular space] → 2 Sulfate [cytosol] + Chloride [extracellular space]
   Genes: (Slc26a6) or (Slc26a6) or (Slc26a6)

167. Chloride transport via bicarbonate countertransport (2:1) (CLHCO3tex2)
   Bicarbonate [cytosol] + 2 Chloride [extracellular space] → 2 Chloride [cytosol] + Bicarbonate [extracellular space]
   Genes: (Slc26a6) or (Slc26a6) or (Slc26a6)

168. Bicarbonate transport (Na/HCO3 1:2 cotransport) (2HCO3_NAt)
   2 Bicarbonate [extracellular space] + Sodium [extracellular space] ⇌ 2 Bicarbonate [cytosol] + Sodium [cytosol]
   Genes: (Slc4a5) or (Slc4a4) or (Slc4a5) or (Slc4a5) or (Slc4a5)

169. Bicarbonate transport (Na/HCO3 1:3 cotransport) (3HCO3_NAt)
   3 Bicarbonate [extracellular space] + Sodium [extracellular space] ⇌ 3 Bicarbonate [cytosol] + Sodium [cytosol]
   Genes: (Slc4a5) or (Slc4a4) or (Slc4a5) or (Slc4a5) or (Slc4a5)

170. Chloride transport via bicarbonate countertransport (CLHCOtex)
   2 Bicarbonate [cytosol] + Chloride [extracellular space] → Chloride [cytosol] + 2 Bicarbonate [extracellular space]
   Genes: (Slc26a8) or (Slc26a4) or (Slc26a8) or (Slc26a9) or (Slc26a3) or (Slc26a9) or (Slc26a2) or (Slc26a7) or (Slc26a7)

171. Bicarbonate transport (Na/HCO3 cotransport) (HCO3_NAt)
   Bicarbonate [extracellular space] + Sodium [extracellular space] ⇌ Bicarbonate [cytosol] + Sodium [cytosol]
   Genes: Slc4a7

172. Oxalate transport via bicarbonate countertransport (OXAHCOtex)
   2 Bicarbonate [cytosol] + Oxalate [extracellular space] → Oxalate [cytosol] + 2 Bicarbonate [extracellular space]
   Genes: (Slc26a2) or (Slc26a1) or (Slc26a1) or (Slc26a1) or (Slc26a3)

173. Prostaglandin transport via bicarbonate countertransport (PROSTGD2t)
   Bicarbonate [cytosol] + Prostaglandin D2 [extracellular space] ⇌ Prostaglandin D2 [cytosol] + Bicarbonate [extracellular space]
   Genes: Slco2a1

174. Prostaglandin transport via bicarbonate countertransport (PROSTGE1t)
   Bicarbonate [cytosol] + Prostaglandin E1 [extracellular space] ⇌ Prostaglandin E1 [cytosol] + Bicarbonate [extracellular space]
   Genes: Slco2a1

175. Prostaglandin transport via bicarbonate countertransport (PROSTGE2t)
   Bicarbonate [cytosol] + Prostaglandin E2 [extracellular space] ⇌ Prostaglandin E2 [cytosol] + Bicarbonate [extracellular space]
   Genes: (Slco4a1) or (Slco2a1) or (Slco3a1) or (Slco1a4)

176. Prostaglandin H2 transport (PROSTGH2t)
   Bicarbonate [cytosol] + Prostaglandin H2 [extracellular space] ⇌ Prostaglandin H2 [cytosol] + Bicarbonate [extracellular space]

177. Prostaglandin I2 transport (PROSTGI2t)
   Bicarbonate [cytosol] + Prostaglandin I2 [extracellular space] ⇌ Prostaglandin I2 [cytosol] + Bicarbonate [extracellular space]

178. Prostaglandin uniport (PROSTGE2t2)
   Prostaglandin E2 [extracellular space] ⇌ Prostaglandin E2 [cytosol]
   Genes: (Slc22a2) or (Slc22a2) or (Slc22a1)

179. Prostaglandine E2 transport (ATP-dependent) (PROSTGE2t3)
   ATP C10H12N5O13P3 [cytosol] + H2O [cytosol] + Prostaglandin E2 [cytosol] → ADP C10H12N5O10P2 [cytosol] + H+ [cytosol] + Phosphate [cytosol] + Prostaglandin E2 [extracellular space]
   Genes: Abcc4

180. Prostaglandine E1 transport (ATP-dependent) (PROSTGE1t3)
   ATP C10H12N5O13P3 [cytosol] + H2O [cytosol] + Prostaglandin E1 [cytosol] → ADP C10H12N5O10P2 [cytosol] + H+ [cytosol] + Phosphate [cytosol] + Prostaglandin E1 [extracellular space]
   Genes: Abcc4

181. Chloride transport via oxalate countertransport (2:1) (CLOXAtex2)
   Oxalate [cytosol] + 2 Chloride [extracellular space] → 2 Chloride [cytosol] + Oxalate [extracellular space]
   Genes: (Slc26a6) or (Slc26a6) or (Slc26a6)

182. Sulfate transport via oxalate countertransport (2:1) (SO4OXAtex2)
   Oxalate [cytosol] + 2 Sulfate [extracellular space] → 2 Sulfate [cytosol] + Oxalate [extracellular space]
   Genes: (Slc26a6) or (Slc26a6) or (Slc26a6)

183. Sulfate transport via sodium symport (SO4t4_2)
   2 Sodium [extracellular space] + Sulfate [extracellular space] ⇌ 2 Sodium [cytosol] + Sulfate [cytosol]
   Genes: Slc13a4

184. Sulfate transport via sodium symport (SO4t4_3)
   3 Sodium [extracellular space] + Sulfate [extracellular space] ⇌ 3 Sodium [cytosol] + Sulfate [cytosol]
   Genes: Slc13a1

185. Sulfate transport via bicarbonate countertransport (SO4HCOtex)
   2 Bicarbonate [cytosol] + Sulfate [extracellular space] → Sulfate [cytosol] + 2 Bicarbonate [extracellular space]
   Genes: (Slc26a7) or (Slc26a9) or (Slc26a2) or (Slc26a7) or (Slc26a8) or (Slc26a11) or (Slc26a1) or (Slc26a8) or (Slc26a1) or (Slc26a1) or (Slc26a9) or (Slc26a3)

186. Chloride transport via iodide countertransport (CLI2tex)
   2 I c [cytosol] + Chloride [extracellular space] → Chloride [cytosol] + 2 I c [extracellular space]
   Genes: Slc26a4

187. Iodide uniport (It)
   I c [extracellular space] ⇌ I c [cytosol]
   Genes: Slc5a8

188. Na+ / iodide cotransport (NAIt)
   I c [extracellular space] + 2 Sodium [extracellular space] ⇌ I c [cytosol] + 2 Sodium [cytosol]
   Genes: Slc5a5

189. Chloride transport via hydroxide countertransport (2:1) (CLOHtex2)
   Hydroxide ion HO [cytosol] + 2 Chloride [extracellular space] → 2 Chloride [cytosol] + Hydroxide ion HO [extracellular space]
   Genes: (Slc26a6) or (Slc26a6) or (Slc26a6)

190. 5-formyltetrahydrofolate transport via anion exchange (5FTHFt2)
   Hydroxide ion HO [cytosol] + 5-Formyltetrahydrofolate [extracellular space] ⇌ 5-Formyltetrahydrofolate [cytosol] + Hydroxide ion HO [extracellular space]
   Genes: (Slc19a1) or (Slc19a1)

191. 5-methyltetrahydrofolate transport via anion exchange (5MTHFt2)
   Hydroxide ion HO [cytosol] + 5-Methyltetrahydrofolate [extracellular space] ⇌ 5-Methyltetrahydrofolate [cytosol] + Hydroxide ion HO [extracellular space]
   Genes: (Slc19a1) or (Slc19a1)

192. Folate transport via anion exchange (FOLt2)
   Hydroxide ion HO [cytosol] + Folate [extracellular space] ⇌ Folate [cytosol] + Hydroxide ion HO [extracellular space]
   Genes: (Slc19a1) or (Slc19a1)

193. Tetrahydrofolate transport via anion exchange (THFt2)
   Hydroxide ion HO [cytosol] + 5,6,7,8-Tetrahydrofolate [extracellular space] ⇌ 5,6,7,8-Tetrahydrofolate [cytosol] + Hydroxide ion HO [extracellular space]
   Genes: (Slc19a1) or (Slc19a1)

194. Thiamine monophosphate transport in via anion antiport (THMMPt4)
   Hydroxide ion HO [cytosol] + Thiamin monophosphate [extracellular space] ⇌ Thiamin monophosphate [cytosol] + Hydroxide ion HO [extracellular space]
   Genes: (Slc19a1) or (Slc19a1)

195. Thiamine triphosphate transport in via anion antiport (THMTPt)
   Thiamin triphosphate C12H16N4O10P3S [cytosol] + 3 Hydroxide ion HO [extracellular space] → 3 Hydroxide ion HO [cytosol] + Thiamin triphosphate C12H16N4O10P3S [extracellular space]
   Genes: (Slc19a1) or (Slc19a1)

196. Na+-Cl- cotransport (NCCt)
   Chloride [extracellular space] + Sodium [extracellular space] → Chloride [cytosol] + Sodium [cytosol]
   Genes: Slc12a3

197. D-aspartate transport via Na, H symport and K antiport (ASPDt6)
   Potassium [cytosol] + asp-D(e) [extracellular space] + H+ [extracellular space] + 3 Sodium [extracellular space] → asp-D(c) [cytosol] + H+ [cytosol] + 3 Sodium [cytosol] + Potassium [extracellular space]
   Genes: (Slc1a6) or (Slc1a1) or (Slc1a3) or (Slc1a2) or (Slc1a7)

198. H+/K+ gastric/non-gastric P-ATPase and ABC ATPase (HKt), EC 3.6.3.10, 3.6.3.12
   ATP C10H12N5O13P3 [cytosol] + H2O [cytosol] + Potassium [extracellular space] → ADP C10H12N5O10P2 [cytosol] + Potassium [cytosol] + Phosphate [cytosol] + H+ [extracellular space]
   Genes: Atp4a and Atp4b

199. L-aspartate transport via Na, H symport and K antiport (ASPt6)
   Potassium [cytosol] + asp-L(e) [extracellular space] + H+ [extracellular space] + 3 Sodium [extracellular space] → asp-L(c) [cytosol] + H+ [cytosol] + 3 Sodium [cytosol] + Potassium [extracellular space]
   Genes: (Slc1a6) or (Slc1a1) or (Slc1a3) or (Slc1a2) or (Slc1a7)

200. Na+/Ca2+-K+ exchange (NCKt)
   4 Sodium [cytosol] + Calcium [extracellular space] + Potassium [extracellular space] ⇌ Calcium [cytosol] + Potassium [cytosol] + 4 Sodium [extracellular space]
   Genes: (Slc24a4) or (Slc24a3) or (Slc24a1) or (Slc24a4) or (Slc24a2) or (Slc24a4)

201. CAATPS
   ATP C10H12N5O13P3 [cytosol] + 2 Calcium [cytosol] + H2O [cytosol] → ADP C10H12N5O10P2 [cytosol] + Phosphate [cytosol] + 2 Calcium [extracellular space] + H+ [extracellular space]
   Genes: (Atp2b3) or (Atp2b2) or (Atp2b1) or (Atp2b4)

202. Calcium / sodium antiporter (1:3), reversible (CAt7r)
   Calcium [cytosol] + 3 Sodium [extracellular space] ⇌ 3 Sodium [cytosol] + Calcium [extracellular space]
   Genes: (Slc8a3) or (Slc8a3) or (Slc8a3) or (Slc8a1) or (Slc8a3) or (Slc8a3) or (Slc8a2) or (Slc8a3)

203. Na+/Ca2+-NH4+ exchange (NCNt)
   4 Sodium [cytosol] + Calcium [extracellular space] + Ammonium [extracellular space] ⇌ Calcium [cytosol] + Ammonium [cytosol] + 4 Sodium [extracellular space]
   Genes: (Slc24a1) or (Slc24a2)

204. Glutamate transport via Na, H symport and K antiport (GLUt6)
   Potassium [cytosol] + glu-L(e) [extracellular space] + H+ [extracellular space] + 3 Sodium [extracellular space] → glu-L(c) [cytosol] + H+ [cytosol] + 3 Sodium [cytosol] + Potassium [extracellular space]
   Genes: (Slc1a6) or (Slc1a1) or (Slc1a3) or (Slc1a2) or (Slc1a7)

205. L-cystine/L-glutamate exchanger (CYSTGLUex)
   glu-L(c) [cytosol] + Lcystin(e) [extracellular space] → Lcystin(c) [cytosol] + glu-L(e) [extracellular space]
   Genes: Slc7a11 and Slc3a2

206. SRTNt6(2)r
   2 Potassium [cytosol] + 2 Sodium [extracellular space] + Serotonin [extracellular space] ⇌ 2 Sodium [cytosol] + Serotonin [cytosol] + 2 Potassium [extracellular space]
   Genes: Slc6a4

207. Serotonin uniport (SRTNtu)
   Serotonin [extracellular space] ⇌ Serotonin [cytosol]
   Genes: (Slc22a1) or (Slc22a2) or (Slc22a2)

208. D-Serine/Glycine reversible exchange (SERDGLYexR)
   Glycine [cytosol] + ser-D(e) [extracellular space] ⇌ ser-D(c) [cytosol] + Glycine [extracellular space]
   Genes: (Slc7a10) and (Slc3a2)

209. L-threonine/glycine reversible exchange (THRGLYexR)
   Glycine [cytosol] + thr-L(e) [extracellular space] ⇌ thr-L(c) [cytosol] + Glycine [extracellular space]
   Genes: (Slc7a10) and (Slc3a2)

210. Serine transport (Na, H coupled) (SERtN1)
   H+ [cytosol] + 2 Sodium [extracellular space] + ser-L(e) [extracellular space] ⇌ 2 Sodium [cytosol] + ser-L(c) [cytosol] + H+ [extracellular space]
   Genes: Slc38a5

211. L-serine/L-threonine Na-dependent exchange (Thr-L in) (THRSERNaEx)
   ser-L(c) [cytosol] + Sodium [extracellular space] + thr-L(e) [extracellular space] → Sodium [cytosol] + thr-L(c) [cytosol] + ser-L(e) [extracellular space]
   Genes: (Slc1a4) or (Slc1a5)

212. Serine/Lysine Na-dependent exchange (Ser in) (SERLYSNaex)
   lys-L(c) [cytosol] + Sodium [extracellular space] + ser-L(e) [extracellular space] → Sodium [cytosol] + ser-L(c) [cytosol] + lys-L(e) [extracellular space]
   Genes: Slc7a7 and Slc3a1

213. L-lysine transport in via sodium symport (LYSt4)
   lys-L(e) [extracellular space] + Sodium [extracellular space] → lys-L(c) [cytosol] + Sodium [cytosol]
   Genes: (Slc6a14) or (Slc22a5)

214. Arginine/Lysine exchanger (Arg in) (ARGLYSex)
   lys-L(c) [cytosol] + arg-L(e) [extracellular space] → arg-L(c) [cytosol] + lys-L(e) [extracellular space]
   Genes: Slc7a6 and Slc3a2

215. LYStiDF
   lys-L(e) [extracellular space] → lys-L(c) [cytosol]
   Genes: (Slc7a1) or (Slc7a2) or (Slc38a4) or (Slc7a3)

216. L-serine via sodium symport (SERt4)
   Sodium [extracellular space] + ser-L(e) [extracellular space] → Sodium [cytosol] + ser-L(c) [cytosol]
   Genes: (Slc38a1) or (Slc6a14) or (Slc38a2) or (Slc38a4)

217. L-threonine  via sodium symport (THRt4)
   Sodium [extracellular space] + thr-L(e) [extracellular space] → Sodium [cytosol] + thr-L(c) [cytosol]
   Genes: (Slc6a14) or (Slc38a1) or (Slc38a2)

218. L-asparagine transport in via sodium symport (ASNt4)
   asn-L(e) [extracellular space] + Sodium [extracellular space] → asn-L(c) [cytosol] + Sodium [cytosol]
   Genes: (Slc38a1) or (Slc6a14) or (Slc38a2) or (Slc38a4)

219. Alanine-Sodium symporter (ALAt4)
   ala-L(e) [extracellular space] + Sodium [extracellular space] → ala-L(c) [cytosol] + Sodium [cytosol]
   Genes: (Slc38a2) or (Slc7a2) or (Slc6a14) or (Slc7a1) or (Slc38a1) or (Slc38a4) or (Slc7a3)

220. Fatty acid transport via diffusion (DCSPTN1t)
   Docosa-4,7,10,13,16-pentaenoic acid (n-6) [extracellular space] ⇌ Docosa-4,7,10,13,16-pentaenoic acid (n-6) [cytosol]

221. Deoxycytidine transport via diffusion (DCYTt)
   Deoxycytidine [extracellular space] ⇌ Deoxycytidine [cytosol]

222. DEBRISOQUINEt
   Debrisoquine c [extracellular space] ⇌ Debrisoquine c [cytosol]
   Genes: (Slc22a2) or (Slc22a2)

223. Bile acid intracellular transport (DGCHOLte)
   Chenodeoxyglycocholate [extracellular space] ⇌ Chenodeoxyglycocholate [cytosol]

224. Deoyguanosine transport via diffusion (DGSNt)
   Deoxyguanosine [extracellular space] ⇌ Deoxyguanosine [cytosol]

225. Dehydroascorbate transport (uniport) (DHAAt1r)
   Dehydroascorbate [extracellular space] ⇌ Dehydroascorbate [cytosol]
   Genes: (Slc2a3) or (Slc2a1) or (Slc2a4)

226. Dheas intracellular transport (DHEAStr)
   Dehydroepiandrosterone sulfate [endoplasmic reticulum] ⇌ Dehydroepiandrosterone sulfate [cytosol]

227. Transport of Digalactosylceramidesulfate (DIGALSGALSIDEte)
   Digalactosylceramidesulfate [cytosol] ⇌ Digalactosylceramidesulfate [extracellular space]

228. Deoxyinosine transport via diffusion (DINt)
   Deoxyinosine [extracellular space] ⇌ Deoxyinosine [cytosol]

229. Fatty acid transport via diffusion (DLNLCGt)
   Dihomo-gamma-linolenic acid (n-6) [extracellular space] ⇌ Dihomo-gamma-linolenic acid (n-6) [cytosol]

230. Xenobiotic transport (DMANTIPYRINEte)
   Dmantipyrine c [extracellular space] ⇌ Dmantipyrine c [cytosol]

231. 2,6 dimethylheptanoyl carnitine transport (DMHPTCRNte)
   2,6 dimethylheptanoyl carnitine [cytosol] ⇌ 2,6 dimethylheptanoyl carnitine [extracellular space]

232. Dopamine 3-0-sulfate transport (diffusion) (DOPASFt)
   Dopamine 3-O-sulfate [cytosol] → Dopamine 3-O-sulfate [extracellular space]

233. Deoxyribose transport via diffusion (DRIBt)
   Deoxyribose C5H10O4 [extracellular space] ⇌ Deoxyribose C5H10O4 [cytosol]

234. Deoxyuridine transport via diffusion (DURIt)
   Deoxyuridine [extracellular space] ⇌ Deoxyuridine [cytosol]

235. Xenobiotic transport (EAFLATOXINte)
   8,9 epxoy aflatoxin B1 [extracellular space] ⇌ 8,9 epxoy aflatoxin B1 [cytosol]

236. Xenobiotic transport (EBASTINEOHte)
   Hydroxylated ebastine [extracellular space] ⇌ Hydroxylated ebastine [cytosol]

237. Xenobiotic transport (EBASTINEte)
   Ebastine c [extracellular space] ⇌ Ebastine c [cytosol]

238. Fatty acid transport via diffusion (EICOSTETt)
   Eicosatetranoic acid [extracellular space] ⇌ Eicosatetranoic acid [cytosol]

239. Fatty acid transport via diffusion (ELAIDt)
   Elaidic acid [extracellular space] ⇌ Elaidic acid [cytosol]

240. 17-beta-D-glucuronide transport (ATP-dependent) (ESTRADIOLGLCt2)
   ATP C10H12N5O13P3 [cytosol] + 17beta-estradiol 3-glucosiduronic acid [cytosol] + H2O [cytosol] → ADP C10H12N5O10P2 [cytosol] + H+ [cytosol] + Phosphate [cytosol] + 17beta-estradiol 3-glucosiduronic acid [extracellular space]
   Genes: Abcc4

241. Transport of Estradiol (ESTRADIOLt)
   Estradiol c [extracellular space] ⇌ Estradiol c [cytosol]

242. Glucuronidated compound transport (ESTRIOLGLCte)
   ATP C10H12N5O13P3 [cytosol] + 16-Glucuronide-estriol [cytosol] + H2O [cytosol] → ADP C10H12N5O10P2 [cytosol] + H+ [cytosol] + Phosphate [cytosol] + 16-Glucuronide-estriol [extracellular space]
   Genes: Abcc1

243. ABC transporter (ESTRONEGLCt)
   ATP C10H12N5O13P3 [cytosol] + Estrone 3-glucosiduronic acid [cytosol] + H2O [cytosol] → ADP C10H12N5O10P2 [cytosol] + H+ [cytosol] + Phosphate [cytosol] + Estrone 3-glucosiduronic acid [extracellular space]
   Genes: (Abcc3) or (Abcc3) or (Abcc3)

244. Estrone-3-sulfate transport via sodium cotransport (ESTRONESt2)
   Estrone 3-sulfate [extracellular space] + 2 Sodium [extracellular space] → Estrone 3-sulfate [cytosol] + 2 Sodium [cytosol]
   Genes: Slc10a1

245. Ethanol reversible transport (ETOHt)
   Ethanol [extracellular space] ⇌ Ethanol [cytosol]

246. Iron  II  transport (FE2t)
   Fe2+ [extracellular space] → Fe2+ [cytosol]

247. D-fructose transport  via sodium cotransport (FRUt4)
   D-Fructose [extracellular space] + Sodium [extracellular space] ⇌ D-Fructose [cytosol] + Sodium [cytosol]
   Genes: Slc5a9

248. Blood group intracellular transport (FUC13GALACGLCGAL14ACGLCGALGLUSIDEte)
   III3Fuc-nLc6Cer [extracellular space] ⇌ III3Fuc-nLc6Cer [cytosol]

249. Blood group intracellular transport (FUC14GALACGLCGALGLUSIDEte)
   Lea glycolipid [extracellular space] ⇌ Lea glycolipid [cytosol]

250. Blood group intracellular transport (FUCACGALFUCGALACGLCGALGLUSIDEte)
   (Gal)2 (GalNAc)1 (Glc)1 (GlcNAc)1 (LFuc)2 (Cer)1 [extracellular space] ⇌ (Gal)2 (GalNAc)1 (Glc)1 (GlcNAc)1 (LFuc)2 (Cer)1 [cytosol]

251. Blood group intracellular transport (FUCACNGAL14ACGLCGALGLUSIDEte)
   IV3-a-NeuAc,III3-a-Fuc-nLc4Cer [extracellular space] ⇌ IV3-a-NeuAc,III3-a-Fuc-nLc4Cer [cytosol]

252. Blood group intracellular transport (FUCACNGALACGLCGALGLUSIDEte)
   IV3-a-Neu5Ac,III4-a-Fuc-Lc4Cer [extracellular space] ⇌ IV3-a-Neu5Ac,III4-a-Fuc-Lc4Cer [cytosol]

253. Blood group intracellular transport (FUCFUC12GAL14ACGLCGALGLUSIDEte)
   Ley glycolipid [extracellular space] ⇌ Ley glycolipid [cytosol]

254. Blood group intracellular transport (FUCFUC132GALACGLCGAL14ACGLCGALGLUSIDEte)
   V3Fuc,III3Fuc-nLc6Cer [extracellular space] ⇌ V3Fuc,III3Fuc-nLc6Cer [cytosol]

255. Blood group intracellular transport (FUCFUCFUCGALACGLC13GALACGLCGAL14ACGLCGALGLUSIDEte)
   (Gal)4 (Glc)1 (GlcNAc)3 (LFuc)3 (Cer)1 [extracellular space] ⇌ (Gal)4 (Glc)1 (GlcNAc)3 (LFuc)3 (Cer)1 [cytosol]

256. Blood group intracellular transport (FUCFUCFUCGALACGLCGAL14ACGLCGALGLUSIDEte)
   (Gal)3 (Glc)1 (GlcNAc)2 (LFuc)3 (Cer)1 [extracellular space] ⇌ (Gal)3 (Glc)1 (GlcNAc)2 (LFuc)3 (Cer)1 [cytosol]

257. Blood group intracellular transport (FUCFUCGALACGLCGALGLUSIDEte)
   Leb glycolipid [extracellular space] ⇌ Leb glycolipid [cytosol]

258. Blood group intracellular transport (FUCGAL14ACGLCGALGLUSIDEte)
   Lacto-N-fucopentaosyl III ceramide [extracellular space] ⇌ Lacto-N-fucopentaosyl III ceramide [cytosol]

259. Blood group intracellular transport (FUCGALFUCGALACGLCGALGLUSIDEte)
   (Gal)3 (Glc)1 (GlcNAc)1 (LFuc)2 (Cer)1 [extracellular space] ⇌ (Gal)3 (Glc)1 (GlcNAc)1 (LFuc)2 (Cer)1 [cytosol]

260. Transport of Fucosyl Galactosylgloboside (FUCGALGBSIDEte)
   Fucosyl galactosylgloboside (homo sapiens) [cytosol] ⇌ Fucosyl galactosylgloboside (homo sapiens) [extracellular space]

261. Transport of Gal-GlcNac-Gal Globoside (GALACGLCGALGBSIDEte)
   Gal-GlcNAc-Gal globoside (homo sapiens) [cytosol] ⇌ Gal-GlcNAc-Gal globoside (homo sapiens) [extracellular space]

262. Blood group intracellular transport (GALFUC12GAL14ACGLCGALGLUSIDEte)
   (Gal)3 (Glc)1 (GlcNAc)1 (LFuc)1 (Cer)1 [extracellular space] ⇌ (Gal)3 (Glc)1 (GlcNAc)1 (LFuc)1 (Cer)1 [cytosol]

263. Blood group intracellular transport (GALFUCGALACGLCGAL14ACGLCGALGLUSIDEte)
   (Gal)4 (Glc)1 (GlcNAc)2 (LFuc)1 (Cer)1 [extracellular space] ⇌ (Gal)4 (Glc)1 (GlcNAc)2 (LFuc)1 (Cer)1 [cytosol]

264. Blood group intracellular transport (GALGALFUCFUCGALACGLCGALACGLCGAL14ACGLCGALGLUSIDEte)
   (Gal)6 (Glc)1 (GlcNAc)3 (LFuc)2 (Cer)1 [extracellular space] ⇌ (Gal)6 (Glc)1 (GlcNAc)3 (LFuc)2 (Cer)1 [cytosol]

265. Transport of Gal-Gal-Gal-Gal-Gal-Glc-Cer (GALGALGALTHCRMte)
   Gal-Gal-Gal-Gal-Gal-Glc-Cer (homo sapiens) [cytosol] ⇌ Gal-Gal-Gal-Gal-Gal-Glc-Cer (homo sapiens) [extracellular space]

266. Galactose transport (uniport) (GALt1r)
   D-Galactose [extracellular space] ⇌ D-Galactose [cytosol]
   Genes: (Slc2a8) or (Slc2a1) or (Slc2a3) or (Slc2a2) or (Slc2a10)

267. D-galactose transport  via proton symport (GALt2_2)
   D-Galactose [extracellular space] + 2 H+ [extracellular space] ⇌ D-Galactose [cytosol] + 2 H+ [cytosol]
   Genes: Slc5a1

268. Galactose transport via sodium symport (GALt4)
   D-Galactose [extracellular space] + Sodium [extracellular space] ⇌ D-Galactose [cytosol] + Sodium [cytosol]
   Genes: Slc5a9

269. Galactose transport via sodium symport (GALt4_2)
   D-Galactose [extracellular space] + 2 Sodium [extracellular space] ⇌ D-Galactose [cytosol] + 2 Sodium [cytosol]
   Genes: Slc5a1

270. Glucosamine transport (uniport) (GAMt1r)
   D-Glucosamine [extracellular space] ⇌ D-Glucosamine [cytosol]
   Genes: (Slc2a1) or (Slc2a4) or (Slc2a2)

271. Globoside transport (GBSIDEte)
   Globoside (homo sapiens) [cytosol] ⇌ Globoside (homo sapiens) [extracellular space]

272. Gd1b2 hs transport (GD1B2te)
   GD1beta (homo sapiens) [cytosol] ⇌ GD1beta (homo sapiens) [extracellular space]

273. Gd1c hs  transport (GD1Cte)
   GD1c (homo sapiens) [cytosol] ⇌ GD1c (homo sapiens) [extracellular space]

274. Bile acid intracellular transport (GDCHOLAte)
   Glycochenodeoxycholate [extracellular space] ⇌ Glycochenodeoxycholate [cytosol]

275. Glucose transport via membrane vesicle (GLCMter)
   glc-D(r) [endoplasmic reticulum] → glc-D(e) [extracellular space]

276. D-glucose transport in via proton symport (GLCt2_2)
   glc-D(e) [extracellular space] + 2 H+ [extracellular space] ⇌ glc-D(c) [cytosol] + 2 H+ [cytosol]
   Genes: Slc5a1

277. GLCt2r
   glc-D(e) [extracellular space] + H+ [extracellular space] ⇌ glc-D(c) [cytosol] + H+ [cytosol]
   Genes: Slc5a2

278. Glucose transport via sodium symport (GLCt4)
   glc-D(e) [extracellular space] + Sodium [extracellular space] ⇌ glc-D(c) [cytosol] + Sodium [cytosol]
   Genes: (Slc5a9) or (Slc5a12) or (Slc5a3) or (Slc5a10) or (Slc5a2)

279. Glucose transport via sodium symport (GLCt4_2)
   glc-D(e) [extracellular space] + 2 Sodium [extracellular space] ⇌ glc-D(c) [cytosol] + 2 Sodium [cytosol]
   Genes: Slc5a1

280. GLYBt4(2)r
   Glycine betaine [extracellular space] + 2 Sodium [extracellular space] ⇌ Glycine betaine [cytosol] + 2 Sodium [cytosol]
   Genes: Slc6a12

281. GLYC-St
   (S)-Glycerate [cytosol] → (S)-Glycerate [extracellular space]

282. Glycerol transport via channel (GLYCt)
   Glycerol [cytosol] ⇌ Glycerol [extracellular space]

283. Gp1calpha hs transport (GP1CALPHAte)
   GP1c alpha (homo sapiens) [cytosol] ⇌ GP1c alpha (homo sapiens) [extracellular space]

284. Gp1c hs transport (GP1Cte)
   GP1c (homo sapiens) [cytosol] ⇌ GP1c (homo sapiens) [extracellular space]

285. Gq1balpha hs transport (GQ1BALPHAte)
   GQ1balpha (homo sapiens) [cytosol] ⇌ GQ1balpha (homo sapiens) [extracellular space]

286. Gq1b hs transport (GQ1Bte)
   GQ1b (homo sapiens) [cytosol] ⇌ GQ1b (homo sapiens) [extracellular space]

287. Guanosine facilated transport in cytosol (GSNt)
   Guanosine [extracellular space] ⇌ Guanosine [cytosol]
   Genes: (Slc29a2) or (Slc29a1)

288. Guanosine transport in via sodium symport (GSNt4)
   Guanosine [extracellular space] + Sodium [extracellular space] → Guanosine [cytosol] + Sodium [cytosol]
   Genes: (Slc28a2) or (Slc28a3)

289. Guanosine transport in via sodium (1:2) symport (GSNt5)
   Guanosine [extracellular space] + 2 Sodium [extracellular space] → Guanosine [cytosol] + 2 Sodium [cytosol]
   Genes: Slc28a3

290. Gt1a hs transport (GT1Ate)
   GT1a (homo sapiens) [cytosol] ⇌ GT1a (homo sapiens) [extracellular space]

291. Guanine transport (GUAt)
   Guanine [extracellular space] ⇌ Guanine [cytosol]
   Genes: Slc29a2

292. Hydrogen peroxide transport via diffusion (H2O2t)
   Hydrogen peroxide [extracellular space] ⇌ Hydrogen peroxide [cytosol]

293. H2O transport via diffusion (H2Ot)
   H2O [extracellular space] ⇌ H2O [cytosol]
   Genes: Slc5a1

294. Xenobiotic transport (HCOUMARINte)
   Umbelliferone; 7-Hydroxy-2H-1-Benzopyran-2-one [extracellular space] ⇌ Umbelliferone; 7-Hydroxy-2H-1-Benzopyran-2-one [cytosol]

295. HDCEAtr
   Hexadecenoate (n-C16:1) [extracellular space] ⇌ Hexadecenoate (n-C16:1) [cytosol]

296. Hydroxylated estrogen derivative transport (HESTRATRIOLte)
   4,17 dihydroxy estradiol [cytosol] ⇌ 4,17 dihydroxy estradiol [extracellular space]

297. Fatty acid transport via diffusion (HEXCt)
   Hexacosanoate n C260 C26H51O2 [extracellular space] ⇌ Hexacosanoate n C260 C26H51O2 [cytosol]

298. L-histidine transport in via sodium symport (HISt4)
   his-L(e) [extracellular space] + Sodium [extracellular space] → his-L(c) [cytosol] + Sodium [cytosol]
   Genes: (Slc6a14) or (Slc38a2)

299. Histidine transport (Na, H coupled) (HIStN1)
   H+ [cytosol] + his-L(e) [extracellular space] + 2 Sodium [extracellular space] ⇌ his-L(c) [cytosol] + 2 Sodium [cytosol] + H+ [extracellular space]
   Genes: Slc38a3

300. L-histidine transport via diffusion (extracellular to cytosol) (HIStiDF)
   his-L(e) [extracellular space] → his-L(c) [cytosol]
   Genes: Slc38a4

301. L-homoserine via sodium symport (HOMt4)
   hom-L(e) [extracellular space] + Sodium [extracellular space] → hom-L(c) [cytosol] + Sodium [cytosol]
   Genes: (Slc7a1) or (Slc7a3) or (Slc7a2)

302. Hydroxyphenylacetate transport via diffusion (HPACtr)
   4-Hydroxyphenylacetate [cytosol] ⇌ 4-Hydroxyphenylacetate [extracellular space]

303. Fatty acid transport via diffusion (HPDCAt)
   Heptadecanoate C170 C17H33O2 [extracellular space] ⇌ Heptadecanoate C170 C17H33O2 [cytosol]

304. Heparan sulfate transport, golgi to extracellular (HSPGt)
   Heparan sulfate proteoglycan [Golgi apparatus] → Heparan sulfate proteoglycan [extracellular space]

305. Xenobiotic transport (HTAXOLte)
   Hydroxylated taxol [extracellular space] ⇌ Hydroxylated taxol [cytosol]

306. Hypoxanthine transport (HYXNt)
   Hypoxanthine [extracellular space] ⇌ Hypoxanthine [cytosol]
   Genes: Slc29a2

307. L-isoleucine transport in via sodium symport (ILEt4)
   ile-L(e) [extracellular space] + Sodium [extracellular space] → ile-L(c) [cytosol] + Sodium [cytosol]
   Genes: Slc6a14

308. L-isoleucine transport via diffusion (extracellular to cytosol) (ILEtec)
   ile-L(e) [extracellular space] ⇌ ile-L(c) [cytosol]
   Genes: (Slc43a1) or (Slc43a2)

309. INSTt2r
   H+ [extracellular space] + Myo-Inositol [extracellular space] ⇌ H+ [cytosol] + Myo-Inositol [cytosol]
   Genes: Slc2a13

310. Inositol transport via sodium symport (INSTt4)
   Myo-Inositol [extracellular space] + Sodium [extracellular space] ⇌ Myo-Inositol [cytosol] + Sodium [cytosol]
   Genes: Slc5a3

311. Inositol transport via sodium symport (INSTt4_2)
   Myo-Inositol [extracellular space] + 2 Sodium [extracellular space] ⇌ Myo-Inositol [cytosol] + 2 Sodium [cytosol]
   Genes: Slc5a11

312. Inosine transport (diffusion) (INSt)
   Inosine [extracellular space] ⇌ Inosine [cytosol]
   Genes: (Slc29a2) or (Slc29a1)

313. Inosine transport in via sodium symport (INSt4)
   Inosine [extracellular space] + Sodium [extracellular space] → Inosine [cytosol] + Sodium [cytosol]
   Genes: (Slc28a2) or (Slc28a3)

314. Inosine transport in via sodium (1:2) symport (INSt5)
   Inosine [extracellular space] + 2 Sodium [extracellular space] → Inosine [cytosol] + 2 Sodium [cytosol]
   Genes: Slc28a3

315. Keratan sulfate II (core2) transport, golgi to extracellular (KSII_CORE2t)
   Keratan sulfate II (core 2-linked) [Golgi apparatus] → Keratan sulfate II (core 2-linked) [extracellular space]

316. Keratan sulfate II (core4) transport, golgi to extracellular (KSII_CORE4t)
   Keratan sulfate II (core 4-linked) [Golgi apparatus] → Keratan sulfate II (core 4-linked) [extracellular space]

317. Keratan sulfate I transport, golgi to extracellular (KSIt)
   Keratan sulfate I [Golgi apparatus] → Keratan sulfate I [extracellular space]

318. L-LACt2r
   H+ [extracellular space] + lac-L(e) [extracellular space] ⇌ H+ [cytosol] + lac-L(c) [cytosol]
   Genes: (Slc16a7) or (Slc16a8) or (Slc16a1) or (Slc16a3)

319. L-LACt4r
   lac-L(e) [extracellular space] + Sodium [extracellular space] ⇌ lac-L(c) [cytosol] + Sodium [cytosol]

320. Lactose transport from Golgi to extracellular (via vesicle) (LCTStg)
   Lactose C12H22O11 [Golgi apparatus] → Lactose C12H22O11 [extracellular space]

321. Leukotriene A4 transmembrane (homo sapiens) transport (LEUKTRA4t)
   Leukotriene A4 cytosol [extracellular space] ⇌ Leukotriene A4 cytosol [cytosol]

322. Leukotriene B4 transmembrane (homo sapiens) transport (LEUKTRB4t)
   Leukotriene B4(1-) [extracellular space] ⇌ Leukotriene B4(1-) [cytosol]

323. Leukotriene D4 transport (LEUKTRD4t)
   Leukotriene D4 ER [extracellular space] ⇌ Leukotriene D4 ER [cytosol]

324. Leukotriene E4 transport (LEUKTRE4t)
   Leukotriene E4 cytosol [extracellular space] ⇌ Leukotriene E4 cytosol [cytosol]

325. Leukotriene F4 transport (LEUKTRF4t)
   Leukotriene F4 cytosol [extracellular space] ⇌ Leukotriene F4 cytosol [cytosol]

326. Xenobiotic transport (LIMNENte)
   Limnen c [extracellular space] ⇌ Limnen c [cytosol]

327. Lipoate transport via sodium symport (LIPOti)
   ATP C10H12N5O13P3 [cytosol] + H2O [cytosol] + Lipoate [extracellular space] + 2 Sodium [extracellular space] → ADP C10H12N5O10P2 [cytosol] + H+ [cytosol] + Lipoate [cytosol] + 2 Sodium [cytosol] + Phosphate [cytosol]
   Genes: Slc5a6

328. Fatty acid transport via diffusion (LNELDCt)
   Linoelaidic acid (all trans C18:2) [extracellular space] ⇌ Linoelaidic acid (all trans C18:2) [cytosol]

329. Linoleic acid (n-C18:2) transport in via diffusion (LNLCt)
   Linoleic acid (all cis C18:2) n-6 [extracellular space] ⇌ Linoleic acid (all cis C18:2) n-6 [cytosol]

330. Fatty acid transport via diffusion (LNLNCAt)
   Alpha-Linolenic acid, C18:3, n-3 [extracellular space] ⇌ Alpha-Linolenic acid, C18:3, n-3 [cytosol]